AGORA2 Helicobacter pylori NQ4216: Fructose and mannose metabolism
Organism: Helicobacter pylori NQ4216
7 reactions and 8 genes.
Reactions are grouped by the subsystem they have in other AGORA2 strains.

1. D-Fructose 1-Phosphate D-Glyceraldehyde-3-Phosphate-Lyase (FBA2), EC 4.1.2.13
   D-Fructose 1-phosphate <=> Dihydroxyacetone phosphate + D-Glyceraldehyde  (cytoplasm)
   Genes: AYS48_RS01785

2. Mannose-1-Phosphate Guanylyltransferase (GDP) (MAN1PT2), EC 2.7.7.22
   GDP + H+ + D-Mannose 1-phosphate => GDP-alpha-D-mannose(2-) + phosphate  (cytoplasm)
   Genes: AYS48_RS01130 or AYS48_RS01130

3. GDP-D-Mannose Dehydratase (GMAND), EC 4.2.1.47
   GDP-alpha-D-mannose(2-) => GDP-4-dehydro-6-deoxy-alpha-D-mannose(2-) + H2O  (cytoplasm)
   Genes: WP_000659802.1 or AYS48_RS01135

4. GDP-L-Fucose Synthase (GFUCS), EC 1.1.1.271
   GDP-4-dehydro-6-deoxy-alpha-D-mannose(2-) + H+ + NADPH => GDP-L-fucose(2-) + NADP+  (cytoplasm)
   Genes: AYS48_RS01140

5. Phosphomannomutase (PMANM), EC 5.4.2.8
   D-Mannose 1-phosphate <=> D-Mannose 6-phosphate  (cytoplasm)
   Genes: AYS48_RS07255

6. Mannose-6-Phosphate Isomerase (MAN6PI), EC 5.3.1.8
   D-Mannose 6-phosphate <=> D-Fructose 6-phosphate  (cytoplasm)
   Genes: AYS48_RS01130

7. xylose isomerase (XYLI2), EC 5.3.1.5
   D-glucose <=> D-Fructose  (cytoplasm)
   Genes: AYS48_RS06690 or WP_000957643.1

Genes: AYS48_RS01785, AYS48_RS01140, WP_000659802.1, AYS48_RS01135, AYS48_RS01130, AYS48_RS07255, AYS48_RS06690, WP_000957643.1